Pathway: Metabolic pathways - Fusarium falciforme (part 8 of 11)
KEGG pathway ffc01100
Organism: Fusarium falciforme (Eukaryotes > Fungi > Ascomycetes > Sordariomycetes)
The steps and any description are KEGG's general ones. This genome's genes are matched to them by orthology.

[Further reactions]
* Sulfite <=> Sulfate. Sulfite + Oxygen + H2O <=> Sulfate + Hydrogen peroxide (R00533, EC 1.8.3.1). Catalysed by sulfite oxidase: NCS54_00205300, NCS54_01116900.
* Hydrogen sulfide <=> S-Sulfanylglutathione. Hydrogen sulfide + Glutathione + Quinone <=> S-Sulfanylglutathione + Hydroquinone (R11929, EC 1.8.5.8). Catalysed by eukaryotic sulfide quinone oxidoreductase: NCS54_01430800.
* L-Methionine <=> L-Methionine S-oxide. L-Methionine + Thioredoxin disulfide + H2O <=> L-Methionine S-oxide + Thioredoxin (R02025, EC 1.8.4.14). Catalysed by L-methionine (R)-S-oxide reductase: NCS54_00697600.
* 1-(5'-Phosphoribosyl)-5-amino-4-imidazolecarboxamide <=> 5-Amino-4-imidazolecarboxyamide. 1-(5'-Phosphoribosyl)-5-amino-4-imidazolecarboxamide + Diphosphate <=> 5-Amino-4-imidazolecarboxyamide + 5-Phospho-alpha-D-ribose 1-diphosphate (R04378, EC 2.4.2.7). Catalysed by adenine phosphoribosyltransferase: NCS54_00151900.
* Hypoxanthine <=> Adenine. Adenine + H2O <=> Hypoxanthine + Ammonia (R01244, EC 3.5.4.2). Catalysed by adenine deaminase: NCS54_00026800, NCS54_00885800, NCS54_01221400.
* Dimethylallyl diphosphate <=> tRNA containing 6-isopentenyladenosine. Dimethylallyl diphosphate + tRNA adenine <=> Diphosphate + tRNA containing 6-isopentenyladenosine (R01122, EC 2.5.1.75). Catalysed by tRNA dimethylallyltransferase: NCS54_01005500.
* 3-Methyl-2-oxobutanoic acid <=> [Dihydrolipoyllysine-residue (2-methylpropanoyl)transferase] S-(2-methylpropanoyl)dihydrolipoyllysine. 3-Methyl-2-oxobutanoic acid + Enzyme N6-(lipoyl)lysine <=> [Dihydrolipoyllysine-residue (2-methylpropanoyl)transferase] S-(2-methylpropanoyl)dihydrolipoyllysine + CO2 (R01701, EC 1.2.4.4). Catalysed by 2-oxoisovalerate dehydrogenase E1 component subunit alpha: NCS54_00306900, NCS54_00989500; 2-oxoisovalerate dehydrogenase E1 component subunit beta: NCS54_00390600, NCS54_00989600.
* 2-Oxobutanoate <=> 2-(alpha-Hydroxypropyl)thiamine diphosphate. 2-Oxobutanoate + Thiamin diphosphate <=> 2-(alpha-Hydroxypropyl)thiamine diphosphate + CO2 (R10996, EC 1.2.4.4). Catalysed by 2-oxoisovalerate dehydrogenase E1 component subunit alpha: NCS54_00306900, NCS54_00989500; 2-oxoisovalerate dehydrogenase E1 component subunit beta: NCS54_00390600, NCS54_00989600.
* 2-(alpha-Hydroxypropyl)thiamine diphosphate <=> Enzyme N6-(S-propyldihydrolipoyl)lysine. 2-(alpha-Hydroxypropyl)thiamine diphosphate + Enzyme N6-(lipoyl)lysine <=> Enzyme N6-(S-propyldihydrolipoyl)lysine + Thiamin diphosphate (R10997, EC 1.2.4.4). Catalysed by 2-oxoisovalerate dehydrogenase E1 component subunit alpha: NCS54_00306900, NCS54_00989500; 2-oxoisovalerate dehydrogenase E1 component subunit beta: NCS54_00390600, NCS54_00989600.
* (S)-3-Methyl-2-oxopentanoic acid <=> [Dihydrolipoyllysine-residue (2-methylpropanoyl)transferase] S-(2-methylbutanoyl)dihydrolipoyllysine. (S)-3-Methyl-2-oxopentanoic acid + Enzyme N6-(lipoyl)lysine <=> [Dihydrolipoyllysine-residue (2-methylpropanoyl)transferase] S-(2-methylbutanoyl)dihydrolipoyllysine + CO2 (R04225, EC 1.2.4.4). Catalysed by 2-oxoisovalerate dehydrogenase E1 component subunit alpha: NCS54_00306900, NCS54_00989500; 2-oxoisovalerate dehydrogenase E1 component subunit beta: NCS54_00390600, NCS54_00989600.
* (S)-2-Methylbutanoyl-CoA <=> [Dihydrolipoyllysine-residue (2-methylpropanoyl)transferase] S-(2-methylbutanoyl)dihydrolipoyllysine. (S)-2-Methylbutanoyl-CoA + Enzyme N6-(dihydrolipoyl)lysine <=> CoA + [Dihydrolipoyllysine-residue (2-methylpropanoyl)transferase] S-(2-methylbutanoyl)dihydrolipoyllysine (R03174, EC 2.3.1.168). Catalysed by 2-oxoisovalerate dehydrogenase E2 component (dihydrolipoyl transacylase): NCS54_00083400, NCS54_00989400.
* D-Fructose <=> D-Fructose 6-phosphate. ATP + D-Fructose <=> ADP + D-Fructose 6-phosphate (R00760, EC 2.7.1.1). Catalysed by hexokinase: NCS54_00100900, NCS54_00388900, NCS54_00394900.
* D-Fructose <=> D-Fructose 1-phosphate. ATP + D-Fructose <=> ADP + D-Fructose 1-phosphate (R00866, EC 2.7.1.3). Catalysed by ketohexokinase: NCS54_01134700.
* D-Fructose 1-phosphate <=> Glycerone phosphate. D-Fructose 1-phosphate <=> Glycerone phosphate + D-Glyceraldehyde (R02568, EC 4.1.2.13). Catalysed by fructose-bisphosphate aldolase, class II: NCS54_00790900, NCS54_01217200, NCS54_01251600, NCS54_01409500.
* alpha-D-Glucose <=> beta-D-Glucose (R01602, EC 5.1.3.3). Catalysed by aldose 1-epimerase: NCS54_00541500, NCS54_01289100.
* beta-D-Glucose <=> beta-D-Glucose 6-phosphate. ATP + beta-D-Glucose <=> ADP + beta-D-Glucose 6-phosphate (R01600, EC 2.7.1.1). Catalysed by hexokinase: NCS54_00100900, NCS54_00388900, NCS54_00394900.
* alpha-D-Glucose <=> Dextrin. Dextrin + H2O <=> D-Glucose + Dextrin (R01791, EC 3.2.1.10, 3.2.1.3). Catalysed by glucoamylase: NCS54_00524600; oligo-1,6-glucosidase: NCS54_00360400, NCS54_00992600, NCS54_01376800.
* CTP <=> CMP. CTP + H2O <=> CMP + Diphosphate (R00515, EC 3.6.1.-). Catalysed by nucleoside triphosphate pyrophosphatase: NCS54_00153800.
* CMP <=> Cytidine. CMP + H2O <=> Cytidine + Orthophosphate (R00511, EC 3.1.3.5). Catalysed by 5'/3'-nucleotidase: NCS54_00878300.
* Cytidine <=> Uridine. Cytidine + H2O <=> Uridine + Ammonia (R01878, EC 3.5.4.5). Catalysed by cytidine deaminase: NCS54_00110200.
* Uridine <=> Uracil. Uridine + H2O <=> Uracil + D-Ribose (R01080, EC 3.2.2.3). Catalysed by uridine nucleosidase: NCS54_00081400.
* Malonate <=> Malonyl-CoA. ATP + Malonate + CoA <=> AMP + Diphosphate + Malonyl-CoA (R12300, EC 6.2.1.76, 6.2.1.-). Catalysed by malonyl-CoA/methylmalonyl-CoA synthetase: NCS54_00163000.
* Uracil <=> Pseudouridine 5'-phosphate. Uracil + D-Ribose 5-phosphate <=> Pseudouridine 5'-phosphate + H2O (R01055, EC 4.2.1.70). Catalysed by pseudouridylate synthase / pseudouridine kinase: NCS54_00102300.
* CMP <=> Cytidine. ATP + Cytidine <=> ADP + CMP (R00513, EC 2.7.1.48). Catalysed by uridine kinase: NCS54_00809600.
* CMP <=> Cytidine. UTP + Cytidine <=> UDP + CMP (R00516). Catalysed by uridine kinase: NCS54_00809600.
* CMP <=> Cytidine. GTP + Cytidine <=> GDP + CMP (R00517, EC 2.7.1.48). Catalysed by uridine kinase: NCS54_00809600.
* CMP <=> Cytidine. dATP + Cytidine <=> dADP + CMP (R01548). Catalysed by uridine kinase: NCS54_00809600.
* CMP <=> Cytidine. dGTP + Cytidine <=> dGDP + CMP (R02091). Catalysed by uridine kinase: NCS54_00809600.
* CMP <=> Cytidine. dCTP + Cytidine <=> dCDP + CMP (R02371). Catalysed by uridine kinase: NCS54_00809600.
* CMP <=> Cytidine. dUTP + Cytidine <=> dUDP + CMP (R02372). Catalysed by uridine kinase: NCS54_00809600.
* CTP <=> CDP. CTP + H2O <=> CDP + Orthophosphate (R00569, EC 3.6.1.5). Catalysed by Golgi apyrase: NCS54_00795000.
* CDP <=> CMP. ATP + CMP <=> ADP + CDP (R00512, EC 2.7.4.14). Catalysed by UMP-CMP kinase: NCS54_00556300, NCS54_00769500.
* CDP <=> CMP. CDP + H2O <=> CMP + Orthophosphate (R00514, EC 3.6.1.5). Catalysed by Golgi apyrase: NCS54_00795000.
* dCTP <=> dCMP. dCTP + H2O <=> dCMP + Diphosphate (R01668, EC 3.6.1.12). Catalysed by dCTP diphosphatase: NCS54_00743000.
* UTP <=> UDP. UTP + H2O <=> UDP + Orthophosphate (R00159, EC 3.6.1.5). Catalysed by Golgi apyrase: NCS54_00795000.
* dUDP <=> dUMP. ATP + dUMP <=> ADP + dUDP (R02098, EC 2.7.4.9). Catalysed by dTMP kinase: NCS54_00999900.
* dUMP <=> dCMP. dCMP + H2O <=> dUMP + Ammonia (R01663, EC 3.5.4.12). Catalysed by dCMP deaminase: NCS54_00715200.
* D-Proline <=> 1-Pyrroline-2-carboxylate. D-Proline + Oxygen <=> 1-Pyrroline-2-carboxylate + Hydrogen peroxide (R02894, EC 1.4.3.3). Catalysed by D-amino-acid oxidase: NCS54_00007200, NCS54_00231500, NCS54_00341000, NCS54_00346500, NCS54_00456200, NCS54_00480500, NCS54_00498900, NCS54_00895600, NCS54_00983300, NCS54_00983400, NCS54_01172100.
* Cadaverine <=> 5-Aminopentanal. Cadaverine + H2O + Oxygen <=> 5-Aminopentanal + Ammonia + Hydrogen peroxide (R06740, EC 1.4.3.21). Catalysed by primary-amine oxidase: NCS54_00203600, NCS54_00330200, NCS54_00484700, NCS54_00860500, NCS54_00914400, NCS54_01073900, NCS54_01081200, NCS54_01300100, NCS54_01429500, NCS54_01495500.
* (S)-2,3,4,5-Tetrahydropyridine-2-carboxylate <=> L-Pipecolate. L-Pipecolate + Oxygen <=> (S)-2,3,4,5-Tetrahydropyridine-2-carboxylate + Hydrogen peroxide (R02204, EC 1.5.3.7). Catalysed by sarcosine oxidase / L-pipecolate oxidase: NCS54_00341100, NCS54_00385900, NCS54_00474600, NCS54_00614700, NCS54_00637000, NCS54_00868100, NCS54_00938400, NCS54_00999500, NCS54_01021300, NCS54_01255300, NCS54_01335200, NCS54_01344600, NCS54_01486300.
* D-Serine <=> Pyruvate. D-Serine <=> Pyruvate + Ammonia (R00221, EC 4.3.1.18). Catalysed by D-serine ammonia-lyase: NCS54_00812300.
* L-Serine <=> Dehydroalanine. L-Serine <=> Dehydroalanine + H2O (R00590, EC 4.3.1.17). Catalysed by L-serine/L-threonine ammonia-lyase: NCS54_00372900, NCS54_01136100.
* L-Serine <=> L-Cysteine. L-Serine + Hydrogen sulfide <=> L-Cysteine + H2O (R00891, EC 4.2.1.22). Catalysed by cystathionine beta-synthase: NCS54_00614000, NCS54_01412400.
* L-Serine <=> 5,10-Methylenetetrahydromethanopterin. L-Serine + 5,6,7,8-Tetrahydromethanopterin <=> 5,10-Methylenetetrahydromethanopterin + Glycine + H2O (R09099, EC 2.1.2.1). Catalysed by glycine hydroxymethyltransferase: NCS54_00373200, NCS54_00523200, NCS54_00675000.
* UDP-N-acetyl-alpha-D-glucosamine <=> Chitin. UDP-N-acetyl-alpha-D-glucosamine + Chitin <=> UDP + Chitin (R02335, EC 2.4.1.16). Catalysed by chitin synthase: NCS54_00058200, NCS54_00209000, NCS54_00613400, NCS54_00708700, NCS54_00722600, NCS54_00809000, NCS54_01268600, NCS54_01269900, NCS54_01270000, NCS54_01324800, NCS54_01357200, NCS54_01464400.
* Chitin <=> N-Acetyl-D-glucosamine. Chitin + H2O <=> N-Acetyl-D-glucosamine + Chitin (R01206, EC 3.2.1.14). Catalysed by chitinase: NCS54_00074200, NCS54_00132900, NCS54_00643900, NCS54_00671300, NCS54_00834300, NCS54_01107700, NCS54_01184600, NCS54_01356800, NCS54_01368500, NCS54_01484900.
* Chitin <=> Chitobiose. Chitin + H2O <=> Chitobiose + Chitin (R02334, EC 3.2.1.14). Catalysed by chitinase: NCS54_00074200, NCS54_00132900, NCS54_00643900, NCS54_00671300, NCS54_00834300, NCS54_01107700, NCS54_01184600, NCS54_01356800, NCS54_01368500, NCS54_01484900.
* Chitobiose <=> N-Acetyl-D-glucosamine. Chitobiose + H2O <=> 2 N-Acetyl-D-glucosamine (R00022, EC 3.2.1.52). Catalysed by beta-N-acetylhexosaminidase: NCS54_00389300; hexosaminidase: NCS54_00057100, NCS54_01229400, NCS54_01493400.
* Uroporphyrinogen I <=> Coproporphyrinogen I. Uroporphyrinogen I <=> Coproporphyrinogen I + 4 CO2 (R04972, EC 4.1.1.37). Catalysed by uroporphyrinogen decarboxylase: NCS54_00048800.
* Heme <=> Cytochrome c. Cytochrome c <=> Apocytochrome c + Heme (R02480, EC 4.4.1.17). Catalysed by cytochrome c heme-lyase: NCS54_00376900, NCS54_01238800.
* Heme <=> Heme O. Heme + H2O + trans,trans-Farnesyl diphosphate <=> Heme O + Diphosphate (R07411, EC 2.5.1.141). Catalysed by heme o synthase: NCS54_01112200.
* Heme O <=> Heme A. Heme O + H2O + 2 Acceptor <=> Heme A + 2 Reduced acceptor (R07412, EC 1.17.99.9). Catalysed by heme a synthase: NCS54_00393500.
* L-Proline <=> Hydroxyproline. L-Proline + 2-Oxoglutarate + Oxygen <=> Hydroxyproline + Succinate + CO2 (R01252, EC 1.14.11.2). Catalysed by prolyl 4-hydroxylase: NCS54_01043900.
* Hydroxyproline <=> L-1-Pyrroline-3-hydroxy-5-carboxylate. Hydroxyproline + NAD+ <=> L-1-Pyrroline-3-hydroxy-5-carboxylate + NADH + H+ (R03291, EC 1.5.1.2). Catalysed by pyrroline-5-carboxylate reductase: NCS54_00587600, NCS54_00757900, NCS54_00766000, NCS54_00933200, NCS54_01255700, NCS54_01344900.
* Hydroxyproline <=> L-1-Pyrroline-3-hydroxy-5-carboxylate. Hydroxyproline + NADP+ <=> L-1-Pyrroline-3-hydroxy-5-carboxylate + NADPH + H+ (R03293, EC 1.5.1.2). Catalysed by pyrroline-5-carboxylate reductase: NCS54_00587600, NCS54_00757900, NCS54_00766000, NCS54_00933200, NCS54_01255700, NCS54_01344900.
* alpha-D-Ribose 1-phosphate <=> D-Ribose 5-phosphate (R01057, EC 5.4.2.2). Catalysed by phosphoglucomutase: NCS54_00112600.
* UMP <=> UTP. UTP + H2O <=> UMP + Diphosphate (R00662, EC 3.6.1.-). Catalysed by nucleoside triphosphate pyrophosphatase: NCS54_00153800.
* UMP <=> Uridine. UMP + H2O <=> Uridine + Orthophosphate (R00963, EC 3.1.3.5). Catalysed by 5'/3'-nucleotidase: NCS54_00878300.
* UMP <=> Uracil. UMP + Diphosphate <=> Uracil + 5-Phospho-alpha-D-ribose 1-diphosphate (R00966, EC 2.4.2.9). Catalysed by uracil phosphoribosyltransferase: NCS54_00835400, NCS54_01120100.
* UMP <=> Uridine. UTP + Uridine <=> UDP + UMP (R00967). Catalysed by uridine kinase: NCS54_00809600.
* UMP <=> Uridine. GTP + Uridine <=> GDP + UMP (R00968, EC 2.7.1.48). Catalysed by uridine kinase: NCS54_00809600.
* UMP <=> Uridine. ITP + Uridine <=> IDP + UMP (R00970). Catalysed by uridine kinase: NCS54_00809600.
* UMP <=> Uridine. dGTP + Uridine <=> dGDP + UMP (R01880). Catalysed by uridine kinase: NCS54_00809600.
* UMP <=> Uridine. dTTP + Uridine <=> dTDP + UMP (R02097). Catalysed by uridine kinase: NCS54_00809600.
* UMP <=> Uridine. dCTP + Uridine <=> dCDP + UMP (R02327). Catalysed by uridine kinase: NCS54_00809600.
* UMP <=> Uridine. dUTP + Uridine <=> dUDP + UMP (R02332). Catalysed by uridine kinase: NCS54_00809600.
* Riboflavin <=> FMN. FMN + H2O <=> Riboflavin + Orthophosphate (R00548, EC 3.1.3.2). Catalysed by acid phosphatase: NCS54_00957900, NCS54_01046800, NCS54_01318500, NCS54_01413500; low molecular weight phosphotyrosine protein phosphatase: NCS54_00721200.
* Thiamin diphosphate <=> Thiamin triphosphate. Thiamin diphosphate + ADP <=> Thiamin triphosphate + AMP (R11319, EC 2.7.4.3). Catalysed by adenylate kinase: NCS54_00670500.
* 1-Phosphatidyl-D-myo-inositol <=> Inositol 1-phosphate. 1-Phosphatidyl-D-myo-inositol + H2O <=> Inositol 1-phosphate + 1,2-Diacyl-sn-glycerol (R03332, EC 3.1.4.3, 4.6.1.13). Catalysed by phospholipase C: NCS54_01394600; 1-phosphatidylinositol phosphodiesterase: NCS54_00108700, NCS54_01024500.
* Inositol 1-phosphate <=> myo-Inositol. Inositol 1-phosphate + H2O <=> myo-Inositol + Orthophosphate (R01185, EC 3.1.3.25). Catalysed by myo-inositol-1(or 4)-monophosphatase: NCS54_00210600, NCS54_01270500.
* myo-Inositol <=> 2,4,6/3,5-Pentahydroxycyclohexanone. myo-Inositol + NAD+ <=> 2,4,6/3,5-Pentahydroxycyclohexanone + NADH + H+ (R01183, EC 1.1.1.18). Catalysed by myo-inositol 2-dehydrogenase / D-chiro-inositol 1-dehydrogenase: NCS54_00340000, NCS54_00387600, NCS54_00701700, NCS54_01246700, NCS54_01288100, NCS54_01324400.
* myo-Inositol + CDP-diacylglycerol <=> 1-Phosphatidyl-D-myo-inositol. CDP-diacylglycerol + myo-Inositol <=> CMP + 1-Phosphatidyl-D-myo-inositol (R01802, EC 2.7.8.11). Catalysed by CDP-diacylglycerol--inositol 3-phosphatidyltransferase: NCS54_00531200.
* 1-Phosphatidyl-D-myo-inositol <=> 1-Phosphatidyl-1D-myo-inositol 3-phosphate. ATP + 1-Phosphatidyl-D-myo-inositol <=> ADP + 1-Phosphatidyl-1D-myo-inositol 3-phosphate (R03362, EC 2.7.1.137). Catalysed by phosphatidylinositol 3-kinase: NCS54_00399700.
* 1-Phosphatidyl-D-myo-inositol <=> 1-Phosphatidyl-1D-myo-inositol 4-phosphate. 1-Phosphatidyl-1D-myo-inositol 4-phosphate + H2O <=> 1-Phosphatidyl-D-myo-inositol + Orthophosphate (R11680, EC 3.1.3.-). Catalysed by phosphatidylinositol 4-phosphatase: NCS54_00148000.
* 1-Phosphatidyl-1D-myo-inositol 4-phosphate <=> 1-Phosphatidyl-D-myo-inositol 4,5-bisphosphate. 1-Phosphatidyl-D-myo-inositol 4,5-bisphosphate + H2O <=> 1-Phosphatidyl-1D-myo-inositol 4-phosphate + Orthophosphate (R04404, EC 3.1.3.36). Catalysed by inositol polyphosphate 5-phosphatase INPP5B/F: NCS54_01280100.
* (GlcN)1 (Ino(acyl)-P)1 (Man)3 (EtN)1 (P)1 <=> (GlcN)1 (Ino(acyl)-P)1 (Man)4 (EtN)1 (P)1. Dolichyl phosphate D-mannose + G00149 <=> Dolichyl phosphate + G00140 (R07129, EC 2.4.1.-). Catalysed by GPI mannosyltransferase 4: NCS54_00568900.
* (GlcN)1 (Ino(acyl)-P)1 (Man)4 (EtN)1 (P)1 <=> (GlcN)1 (Ino(acyl)-P)1 (Man)4 (EtN)2 (P)2. Phosphatidylethanolamine + G00140 <=> 1,2-Diacyl-sn-glycerol + G00141 (R05923, EC 2.7.-.-). Catalysed by GPI ethanolamine phosphate transferase 2/3 subunit F: NCS54_00715600; GPI ethanolamine phosphate transferase 3 subunit O: NCS54_01031500.
* (GlcN)1 (Ino(acyl)-P)1 (Man)4 (EtN)2 (P)2 <=> (GlcN)1 (Ino(acyl)-P)1 (Man)4 (EtN)3 (P)3. Phosphatidylethanolamine + G00141 <=> 1,2-Diacyl-sn-glycerol + G00151 (R05924, EC 2.7.-.-). Catalysed by GPI ethanolamine phosphate transferase 2/3 subunit F: NCS54_00715600; ethanolamine phosphate transferase 2 subunit G: NCS54_00845600.
* Menaquinone <=> Menaquinol. Menaquinone + H+ + NADH <=> Menaquinol + NAD+ (R02964, EC 1.6.5.2). Catalysed by NAD(P)H dehydrogenase (quinone): NCS54_00043300.
* 4-Hydroxybenzoate <=> Benzoate. Benzoate + [Reduced NADPH---hemoprotein reductase] + Oxygen <=> 4-Hydroxybenzoate + [Oxidized NADPH---hemoprotein reductase] + H2O (R01295, EC 1.14.14.92). Catalysed by benzoate 4-monooxygenase: NCS54_00337700, NCS54_00464500, NCS54_01235600.
* 2-Polyprenyl-6-methoxyphenol <=> 2-Polyprenyl-6-methoxy-1,4-benzoquinone. 2-Polyprenyl-6-methoxyphenol + Oxygen <=> 2-Polyprenyl-6-methoxy-1,4-benzoquinone + H2O (R08773, EC 1.14.13.-). Catalysed by 4-hydroxy-3-polyprenylbenzoate 5-hydroxylase / 2-methoxy-6-polyprenylphenol 4-hydroxylase: NCS54_00113800.
* 2-Polyprenyl-6-methoxy-1,4-benzoquinone <=> 2-Polyprenyl-3-methyl-6-methoxy-1,4-benzoquinone. 2-Polyprenyl-6-methoxy-1,4-benzoquinone + S-Adenosyl-L-methionine <=> 2-Polyprenyl-3-methyl-6-methoxy-1,4-benzoquinone + S-Adenosyl-L-homocysteine (R08774). Catalysed by 2-methoxy-6-polyprenyl-1,4-benzoquinol methylase: NCS54_00307000.
* L-Homocysteine <=> L-Methionine. S-Methyl-L-methionine + L-Homocysteine <=> 2 L-Methionine (R11063, EC 2.1.1.10). Catalysed by homocysteine S-methyltransferase: NCS54_00731000.
* Sucrose <=> D-Glucose + D-Fructose. Sucrose + H2O <=> D-Fructose + D-Glucose (R00801, EC 3.2.1.10, 3.2.1.20, 3.2.1.26). Catalysed by oligo-1,6-glucosidase: NCS54_00360400, NCS54_00992600, NCS54_01376800; alpha-glucosidase: NCS54_00639500, NCS54_00776900, NCS54_00910500; beta-fructofuranosidase: NCS54_00387100, NCS54_00750700, NCS54_01194000, NCS54_01241500, NCS54_01425700.
* alpha,alpha-Trehalose <=> D-Glucose. alpha,alpha-Trehalose + H2O <=> 2 D-Glucose (R00010, EC 3.2.1.28). Catalysed by alpha,alpha-trehalase: NCS54_00687000, NCS54_01027700.
* UDP-glucose <=> alpha,alpha'-Trehalose 6-phosphate. UDP-glucose + alpha-D-Glucose 6-phosphate <=> UDP + alpha,alpha'-Trehalose 6-phosphate (R02737, EC 2.4.1.15). Catalysed by trehalose 6-phosphate synthase: NCS54_00540500; trehalose 6-phosphate synthase/phosphatase: NCS54_00503700.
* alpha,alpha'-Trehalose 6-phosphate <=> alpha,alpha-Trehalose. alpha,alpha'-Trehalose 6-phosphate + H2O <=> alpha,alpha-Trehalose + Orthophosphate (R02778, EC 3.1.3.12). Catalysed by trehalose 6-phosphate synthase/phosphatase: NCS54_00503700.
* Cellulose <=> Cellobiose. Cellulose + H2O <=> Cellulose + Cellobiose (R02886, EC 3.2.1.91). Catalysed by cellulose 1,4-beta-cellobiosidase: NCS54_00093900, NCS54_01354200.
* Cellobiose <=> D-Glucose. Cellobiose + H2O <=> 2 D-Glucose (R00306, EC 3.2.1.21). Catalysed by beta-glucosidase: NCS54_00356200, NCS54_00585600, NCS54_00911100, NCS54_01224100, NCS54_01452100; beta-glucosidase: NCS54_00155800, NCS54_00179400, NCS54_00344500, NCS54_00357100, NCS54_00372000, NCS54_00389400, NCS54_00449600, NCS54_00465900, NCS54_00467000, NCS54_00477400, NCS54_00606700, NCS54_00624600, NCS54_00752300, NCS54_00754000, NCS54_00756200, NCS54_00854800, NCS54_00867600, NCS54_00868900, NCS54_00882600, NCS54_00907100, NCS54_00909000, NCS54_00910900, NCS54_01063000, NCS54_01171700, NCS54_01194800, NCS54_01197100, NCS54_01216200, NCS54_01230300, NCS54_01308700, NCS54_01326400, NCS54_01332100, NCS54_01349700, NCS54_01354000, NCS54_01361500, NCS54_01367700, NCS54_01414000, NCS54_01458900.
* Cellulose <=> Cellodextrin. Cellulose + H2O <=> Cellulose + Cellodextrin (R11307, EC 3.2.1.4). Catalysed by endoglucanase: NCS54_00014800, NCS54_00098300, NCS54_01096500, NCS54_01401100; cellulase: NCS54_00778300, NCS54_01462600.
* Cellodextrin <=> Cellobiose. Cellodextrin + (n-2) H2O <=> (n-2) D-Glucose + Cellobiose (R02887, EC 3.2.1.21). Catalysed by beta-glucosidase: NCS54_00356200, NCS54_00585600, NCS54_00911100, NCS54_01224100, NCS54_01452100; beta-glucosidase: NCS54_00155800, NCS54_00179400, NCS54_00344500, NCS54_00357100, NCS54_00372000, NCS54_00389400, NCS54_00449600, NCS54_00465900, NCS54_00467000, NCS54_00477400, NCS54_00606700, NCS54_00624600, NCS54_00752300, NCS54_00754000, NCS54_00756200, NCS54_00854800, NCS54_00867600, NCS54_00868900, NCS54_00882600, NCS54_00907100, NCS54_00909000, NCS54_00910900, NCS54_01063000, NCS54_01171700, NCS54_01194800, NCS54_01197100, NCS54_01216200, NCS54_01230300, NCS54_01308700, NCS54_01326400, NCS54_01332100, NCS54_01349700, NCS54_01354000, NCS54_01361500, NCS54_01367700, NCS54_01414000, NCS54_01458900.
* Cellodextrin <=> Cellobiose (R11308, EC 3.2.1.4, 3.2.1.91). Catalysed by endoglucanase: NCS54_00014800, NCS54_00098300, NCS54_01096500, NCS54_01401100; cellulose 1,4-beta-cellobiosidase: NCS54_00093900, NCS54_01354200; cellulase: NCS54_00778300, NCS54_01462600.
* UDP-glucose <=> 1,3-beta-D-Glucan. UDP-glucose + 1,3-beta-D-Glucan <=> UDP + 1,3-beta-D-Glucan (R03118, EC 2.4.1.34). Catalysed by 1,3-beta-glucan synthase: NCS54_00506400, NCS54_00881100.
* 1,3-beta-D-Glucan <=> D-Glucose. 1,3-beta-D-Glucan + H2O <=> D-Glucose + 1,3-beta-D-Glucan (R00308, EC 3.2.1.39, 3.2.1.58). Catalysed by glucan endo-1,3-beta-D-glucosidase: NCS54_00732700, NCS54_01276300; glucan 1,3-beta-glucosidase: NCS54_00289800, NCS54_00390700, NCS54_00605400, NCS54_00906700.
* beta-D-Glucoside <=> D-Glucose. beta-D-Glucoside + H2O <=> D-Glucose + ROH (R03527, EC 3.2.1.21). Catalysed by beta-glucosidase: NCS54_00356200, NCS54_00585600, NCS54_00911100, NCS54_01224100, NCS54_01452100; beta-glucosidase: NCS54_00155800, NCS54_00179400, NCS54_00344500, NCS54_00357100, NCS54_00372000, NCS54_00389400, NCS54_00449600, NCS54_00465900, NCS54_00467000, NCS54_00477400, NCS54_00606700, NCS54_00624600, NCS54_00752300, NCS54_00754000, NCS54_00756200, NCS54_00854800, NCS54_00867600, NCS54_00868900, NCS54_00882600, NCS54_00907100, NCS54_00909000, NCS54_00910900, NCS54_01063000, NCS54_01171700, NCS54_01194800, NCS54_01197100, NCS54_01216200, NCS54_01230300, NCS54_01308700, NCS54_01326400, NCS54_01332100, NCS54_01349700, NCS54_01354000, NCS54_01361500, NCS54_01367700, NCS54_01414000, NCS54_01458900.
* D-Glucuronolactone <=> D-Glucarate. D-Glucuronolactone + NAD+ + 2 H2O <=> D-Glucarate + NADH + H+ (R02957, EC 1.2.1.3). Catalysed by aldehyde dehydrogenase (NAD+): NCS54_00131300, NCS54_00167100, NCS54_00202000, NCS54_00354400, NCS54_00480100, NCS54_00718300, NCS54_00751900, NCS54_00765900, NCS54_00787000, NCS54_00805500, NCS54_00865300, NCS54_00960300, NCS54_01074100, NCS54_01205200, NCS54_01254500, NCS54_01509000.
* D-Glucarate <=> 5-Dehydro-4-deoxy-D-glucarate. D-Glucarate <=> 5-Dehydro-4-deoxy-D-glucarate + H2O (R02752, EC 4.2.1.40). Catalysed by glucarate dehydratase: NCS54_01404600.
* D-Glucarate <=> 2-Dehydro-3-deoxy-D-glucarate. D-Glucarate <=> 2-Dehydro-3-deoxy-D-glucarate + H2O (R08056, EC 4.2.1.40). Catalysed by glucarate dehydratase: NCS54_01404600.
* L-Xylulose <=> L-Arabitol. L-Arabitol + NAD+ <=> L-Xylulose + NADH + H+ (R01903, EC 1.1.1.12). Catalysed by L-arabinitol 4-dehydrogenase: NCS54_00144500, NCS54_00545800, NCS54_01374500.
* L-Arabitol <=> L-Arabinose. L-Arabitol + NAD+ <=> L-Arabinose + NADH + H+ (R01758, EC 1.1.1.-). Catalysed by L-arabinose reductase: NCS54_00762700.
* O-Succinyl-L-homoserine <=> 2-Oxobutanoate. O-Succinyl-L-homoserine + H2O <=> 2-Oxobutanoate + Succinate + Ammonia (R00999, EC 2.5.1.48). Catalysed by cystathionine gamma-synthase: NCS54_00100600, NCS54_00436800, NCS54_00510300, NCS54_01461700.
* O-Succinyl-L-homoserine <=> L-Homocysteine. O-Succinyl-L-homoserine + Hydrogen sulfide <=> L-Homocysteine + Succinate (R01288, EC 2.5.1.48). Catalysed by cystathionine gamma-synthase: NCS54_00100600, NCS54_00436800, NCS54_00510300, NCS54_01461700.
* Indole-3-acetaldehyde <=> Indole-3-acetate. Indole-3-acetaldehyde + NAD+ + H2O <=> Indole-3-acetate + NADH + H+ (R02678, EC 1.2.1.3). Catalysed by aldehyde dehydrogenase (NAD+): NCS54_00131300, NCS54_00167100, NCS54_00202000, NCS54_00354400, NCS54_00480100, NCS54_00718300, NCS54_00751900, NCS54_00765900, NCS54_00787000, NCS54_00805500, NCS54_00865300, NCS54_00960300, NCS54_01074100, NCS54_01205200, NCS54_01254500, NCS54_01509000.
* (Indol-3-yl)acetamide <=> Indole-3-acetate. (Indol-3-yl)acetamide + H2O <=> Indole-3-acetate + Ammonia (R03096, EC 3.5.1.4). Catalysed by amidase: NCS54_00172500, NCS54_00193200, NCS54_00201200, NCS54_00224200, NCS54_00330000, NCS54_00347800, NCS54_00446800, NCS54_00758900, NCS54_00762300, NCS54_00778000, NCS54_00876700, NCS54_00901700, NCS54_00960100, NCS54_01008700, NCS54_01091300, NCS54_01271400, NCS54_01321400, NCS54_01489100, NCS54_01496600.
* 3-Indoleacetonitrile <=> Indole-3-acetate. 3-Indoleacetonitrile + 2 H2O <=> Indole-3-acetate + Ammonia (R03093, EC 3.5.5.1). Catalysed by nitrilase: NCS54_00003800, NCS54_00015800, NCS54_00451500, NCS54_00664300, NCS54_00723400, NCS54_00752200, NCS54_01304000.
* L-Formylkynurenine <=> Formylanthranilate. L-Formylkynurenine + H2O <=> Formylanthranilate + L-Alanine (R03936, EC 3.7.1.3). Catalysed by kynureninase: NCS54_00833300, NCS54_01207900.
* Formylanthranilate <=> Anthranilate. Formylanthranilate + H2O <=> Formate + Anthranilate (R00988, EC 3.5.1.9). Catalysed by arylformamidase: NCS54_01394100; kynurenine formamidase: NCS54_01132700.
* Anthranilate <=> L-Kynurenine. L-Kynurenine + H2O <=> Anthranilate + L-Alanine (R00987, EC 3.7.1.3). Catalysed by kynureninase: NCS54_00833300, NCS54_01207900.
* L-Kynurenine <=> 4-(2-Aminophenyl)-2,4-dioxobutanoate. L-Kynurenine + 2-Oxoglutarate <=> 4-(2-Aminophenyl)-2,4-dioxobutanoate + L-Glutamate (R01956, EC 2.6.1.7). Catalysed by kynurenine aminotransferase: NCS54_00121200.
* 3-Hydroxyanthranilate <=> Cinnavalininate. 2 3-Hydroxyanthranilate + 4 Oxygen <=> Cinnavalininate + 2 Superoxide + 2 Hydrogen peroxide + 2 H+ (R02670, EC 1.11.1.21, 1.11.1.6). Catalysed by catalase: NCS54_00205200, NCS54_00209900, NCS54_00580700, NCS54_00612900, NCS54_00921400, NCS54_01210100, NCS54_01322700, NCS54_01446500; catalase-peroxidase: NCS54_01358500, NCS54_01388100.
* Nicotinate D-ribonucleotide <=> Nicotinate. Nicotinate D-ribonucleotide + Diphosphate + ADP + Orthophosphate <=> Nicotinate + 5-Phospho-alpha-D-ribose 1-diphosphate + ATP + H2O + H+ (R01724, EC 6.3.4.21). Catalysed by nicotinate phosphoribosyltransferase: NCS54_00164900.
* Nicotinate D-ribonucleotide <=> Deamino-NAD+. Deamino-NAD+ + H2O <=> AMP + Nicotinate D-ribonucleotide (R03004, EC 3.6.1.22). Catalysed by NAD+ diphosphatase: NCS54_01033300.
* Nicotinate D-ribonucleotide <=> Nicotinate D-ribonucleoside. Nicotinate D-ribonucleotide + H2O <=> Nicotinate D-ribonucleoside + Orthophosphate (R03346, EC 3.1.3.5, 3.1.3.-). Catalysed by 5'/3'-nucleotidase: NCS54_00878300; IMP and pyridine-specific 5'-nucleotidase: NCS54_00436700; pyrimidine and pyridine-specific 5'-nucleotidase: NCS54_00244300.
* Nicotinate D-ribonucleoside <=> Nicotinate. Nicotinate D-ribonucleoside + H2O <=> Nicotinate + D-Ribose (R10046, EC 3.2.2.3). Catalysed by uridine nucleosidase: NCS54_00081400.
* Nicotinate D-ribonucleotide <=> Nicotinate D-ribonucleoside. Nicotinate D-ribonucleotide + ADP <=> Nicotinate D-ribonucleoside + ATP (R03347, EC 2.7.1.173). Catalysed by nicotinamide/nicotinate riboside kinase: NCS54_01069500.
* NAD+ <=> NADP+. ATP + NAD+ <=> ADP + NADP+ (R00104, EC 2.7.1.23). Catalysed by NAD+ kinase: NCS54_00076400, NCS54_01134800.
* NAD+ <=> Nicotinamide. NAD+ + Histone N6-acetyl-L-lysine + H2O <=> Nicotinamide + Histone-L-lysine + O-Acetyl-ADP-ribose + H+ (R10633, EC 2.3.1.286). Catalysed by NAD-dependent protein deacetylase SIR2: NCS54_00105000, NCS54_00296200, NCS54_00730600; NAD-dependent protein deacetylase/lipoamidase sirtuin 4: NCS54_01040600; NAD-dependent protein deacetylase sirtuin 5: NCS54_00299800, NCS54_00917100; NAD-dependent protein deacetylase sirtuin 7: NCS54_01348000.
* NAD+ <=> Nicotinamide. NAD+ + Protein N6-acetyl-L-lysine + H2O <=> Nicotinamide + Protein lysine + O-Acetyl-ADP-ribose + H+ (R10634, EC 2.3.1.286). Catalysed by NAD-dependent protein deacetylase SIR2: NCS54_00105000, NCS54_00296200, NCS54_00730600; NAD-dependent protein deacetylase/lipoamidase sirtuin 4: NCS54_01040600; NAD-dependent protein deacetylase sirtuin 5: NCS54_00299800, NCS54_00917100; NAD-dependent protein deacetylase sirtuin 7: NCS54_01348000.
* NAD+ <=> NADP+. NADPH + NAD+ + H+ <=> NADP+ + NADH + H+ (R13176, EC 7.1.1.1). Catalysed by proton-translocating NAD(P)+ transhydrogenase: NCS54_01000800.
* dGDP <=> dGTP. dGTP + Pyruvate <=> dGDP + Phosphoenolpyruvate (R01858, EC 2.7.1.40). Catalysed by pyruvate kinase: NCS54_01114900.
